Pathway: Shigellosis - Enterobacteriaceae bacterium bta3-1
KEGG pathway ebb05131
Organism: Enterobacteriaceae bacterium bta3-1 (Prokaryotes > Bacteria > Enterobacteria > unclassified Enterobacteriaceae)
Projected from a reference pathway through KEGG orthologs, so not all of it need apply to this organism.
Only part of this genome's gene assignments is listed here.
Class: Human Diseases > Infectious disease: bacterial

[Genes]
fliC (F652_1670): flagellin [K02406]
flgA (F652_3246): flagellin [K02406]
flgA (F652_3247): flagellin [K02406]
flgA (F652_3248): flagellin [K02406]
F652_1116: Fimbrial protein [K07345]
F652_2088: Fimbrial protein [K07345]
F652_2395: Fimbrial subunit [K07345]
F652_2402: hypothetical protein [K07345]
F652_2623: putative major fimbrial subunit [K07345]
fimA (F652_2632): P pilus assembly protein, pilin FimA [K07345]
